One subsystem of 2014_05_05_dde_model (marichards/methanococcus), a genome-scale metabolic model of Methanococcus maripaludis S2: 4 reactions and 4 genes.
The model file names no subsystems; reactions are grouped by the subsystem or pathway that their identifiers have in BiGG, VMH, KEGG or MetaCyc, so a group may be only a fragment of its pathway.

1. 6-Carboxyhyxanoate:CoA ligase (AMP-forming), EC 6.2.1.14
   H + CoA + ATP + Pimelate → PPi + AMP + Pimeloyl-CoA  (cytosol)
   Genes: fig|267377.1.peg.1575

2. 6-Carboxyhexanoyl-CoA:L-alanine C-carboxyhexanoyltransferase, EC 2.3.1.47
   H + L-Alanine + Pimeloyl-CoA → CO2 + CoA + 8-Amino-7-oxononanoate  (cytosol)
   Genes: fig|267377.1.peg.1574

3. S-Adenosyl-L-methionine:8-amino-7-oxononanoate aminotransferase, EC 2.6.1.62
   S-Adenosyl-L-methionine + 8-Amino-7-oxononanoate ⇌ 7-8-Diaminononanoate + S-Adenosyl-4-methylthio-2-oxobutanoate  (cytosol)
   Genes: fig|267377.1.peg.865

4. 7,8-Diaminononanoate:carbon-dioxide cyclo-ligase, EC 6.3.3.3
   CO2 + ATP + 7-8-Diaminononanoate → 3 H + Phosphate + ADP + Dethiobiotin  (cytosol)
   Genes: fig|267377.1.peg.1573

Subsystem: Biotin metabolism